One subsystem of AGORA2 Campylobacter jejuni subsp jejuni 81116, a genome-scale metabolic model of Campylobacter jejuni subsp jejuni 81116, version 2.01: 11 reactions and 15 genes.

1. adenylsuccinate lyase, EC 4.3.2.2
   N6-(1,2-Dicarboxyethyl)-AMP <-> AMP + Fumarate  (cytosol)
   Genes: (WP_002866787.1 or C8J_RS00110 or C8J_RS06745 or WP_002866067.1 or WP_002877369.1) or (WP_002866787.1 or C8J_RS00110 or WP_002866067.1 or C8J_RS06745 or WP_002877369.1)
   Rhea 16856; KEGG R01083; MetaNetX MNXR95493

2. adenylosuccinate lyase, EC 4.3.2.2
   (S)-2-[5-Amino-1-(5-phospho-D-ribosyl)imidazole-4-carboxamido]succinate <-> 5-Amino-1-(5-Phospho-D-ribosyl)imidazole-4-carboxamide + Fumarate  (cytosol)
   Genes: (WP_002866787.1 or C8J_RS00110 or WP_002866067.1 or C8J_RS06745 or WP_002877369.1) or (C8J_RS00110 or WP_002866787.1 or WP_002877369.1 or WP_002866067.1 or C8J_RS06745)
   MetaNetX MNXR95494

3. Phosphoribosylaminoimidazolecarboxamide Formyltransferase, EC 2.1.2.3
   10-Formyltetrahydrofolate + 5-Amino-1-(5-Phospho-D-ribosyl)imidazole-4-carboxamide <-> 5-Formamido-1-(5-phospho-D-ribosyl)imidazole-4-carboxamide + 5,6,7,8-Tetrahydrofolate  (cytosol)
   Genes: 407148.6.904_12.peg
   Rhea 22195; KEGG R04560; MetaNetX MNXR95639

4. IMP Cyclohydrolase, EC 2.1.2.3, 3.5.4.10
   Water + IMP <-> 5-Formamido-1-(5-phospho-D-ribosyl)imidazole-4-carboxamide  (cytosol)
   Genes: 407148.6.904_12.peg
   Rhea 18448; KEGG R01127; MetaNetX MNXR100783

5. Glutamine Phosphoribosyldiphosphate Amidotransferase, EC 2.4.2.14
   L-glutamine + Water + 5-Phospho-alpha-D-ribose 1-diphosphate -> L-glutamate + Diphosphate + 5-Phospho-beta-D-ribosylamine  (cytosol)
   Genes: 407148.6.188.peg
   Rhea 14908; KEGG R01072; MetaNetX MNXR100287

6. phosphoribosylglycinamide synthetase, EC 6.3.4.13
   ATP + Glycine + 5-Phospho-beta-D-ribosylamine -> ADP + N1-(5-Phospho-D-ribosyl)glycinamide + proton + hydrogenphosphate  (cytosol)
   Genes: 407148.6.1204.peg
   MetaNetX MNXR69784

7. phosphoribosylglycinamide formyltransferase, irreversible, EC 2.1.2.2
   10-Formyltetrahydrofolate + N1-(5-Phospho-D-ribosyl)glycinamide -> N2-Formyl-N1-(5-phospho-D-ribosyl)glycinamide + proton + 5,6,7,8-Tetrahydrofolate  (cytosol)
   Genes: 407148.6.179_3.peg
   MetaNetX MNXR2551

8. Phosphoribosylformylglycinamidine Synthase, EC 6.3.5.3
   ATP + N2-Formyl-N1-(5-phospho-D-ribosyl)glycinamide + L-glutamine + Water -> ADP + 2-(Formamido)-N1-(5-phospho-D-ribosyl)acetamidine + L-glutamate + proton + hydrogenphosphate  (cytosol)
   Genes: 407148.6.486_7.peg or 407148.6.487_6.peg or 407148.6.906_5.peg
   MetaNetX MNXR103165

9. phosphoribosylaminoimidazole synthase, EC 6.3.3.1
   ATP + 2-(Formamido)-N1-(5-phospho-D-ribosyl)acetamidine -> ADP + 5-amino-1-(5-phospho-D-ribosyl)imidazole + 2 proton + hydrogenphosphate  (cytosol)
   Genes: 407148.6.1437_8.peg
   MetaNetX MNXR103157

10. Phosphoribosylaminoimidazole carboxylase, EC 4.1.1.21
   5-amino-1-(5-phospho-D-ribosyl)imidazole + ATP + Bicarbonate -> 5-amino-1-(5-phospho-D-ribosyl)imidazole-4-carboxylate + ADP + proton + hydrogenphosphate  (cytosol)
   Genes: 407148.6.676_22.peg
   MetaNetX MNXR79878

11. phosphoribosylaminoimidazolesuccinocarboxamide synthase, EC 6.3.2.6
   5-amino-1-(5-phospho-D-ribosyl)imidazole-4-carboxylate + L-aspartate + ATP -> (S)-2-[5-Amino-1-(5-phospho-D-ribosyl)imidazole-4-carboxamido]succinate + ADP + proton + hydrogenphosphate  (cytosol)
   Genes: 407148.6.485_10.peg
   MetaNetX MNXR103158

Subsystem: Purine synthesis